Cardiolipin Biosynthesis CL(10:0/i-21:0/23:0/25:0) (SMP0605945)

Organism: Rattus norvegicus
Category: Metabolite Pathway / Metabolic
Propagated by homology from SMP0182364

Description:
Cardiolipin (CL) is an important component of the inner mitochondrial membrane where it constitutes about 20% of the total lipid composition. It is essential for the optimal function of numerous enzymes that are involved in mitochondrial energy metabolism (Wikipedia). Cardiolipin biosynthesis occurs mainly in the mitochondria, but there also exists an alternative synthesis route for CDP-diacylglycerol that takes place in the endoplasmic reticulum. This second route may supplement this pathway. All membrane-localized enzymes are coloured dark green in the image. First, dihydroxyacetone phosphate (or glycerone phosphate) from glycolysis is used by the cytosolic enzyme glycerol-3-phosphate dehydrogenase [NAD(+)] to synthesize sn-glycerol 3-phosphate. Second, the mitochondrial outer membrane enzyme glycerol-3-phosphate acyltransferase esterifies an acyl-group to the sn-1 position of sn-glycerol 3-phosphate to form 1-acyl-sn-glycerol 3-phosphate (lysophosphatidic acid or LPA). Third, the enzyme 1-acyl-sn-glycerol-3-phosphate acyltransferase converts LPA into phosphatidic acid (PA or 1,2-diacyl-sn-glycerol 3-phosphate) by esterifying an acyl-group to the sn-2 position of the glycerol backbone. PA is then transferred to the inner mitochondrial membrane to continue cardiolipin synthesis. Fourth, magnesium-dependent phosphatidate cytidylyltransferase catalyzes the conversion of PA into CDP-diacylglycerol. Fifth, CDP-diacylglycerol--glycerol-3-phosphate 3-phosphatidyltransferase synthesizes phosphatidylglycerophosphate (PGP). Sixth, phosphatidylglycerophosphatase and protein-tyrosine phosphatase dephosphorylates PGP to form phosphatidylglycerol (PG). Last, cardiolipin synthase catalyzes the synthesis of cardiolipin by transferring a phosphatidyl group from a second CDP-diacylglycerol to PG. It requires a divalent metal cation cofactor.

References:
PMID 15057822, PMID 22673903, PMID 15489334, PMID 15632090